Histidine metabolism in Lachnoclostridium nov ERR1204062
Subsystem of AGORA2 Lachnoclostridium nov ERR1204062, a genome-scale metabolic model of Lachnoclostridium nov ERR1204062, version 2.01. It holds 4 reactions and 5 genes.
Reactions are grouped by the subsystem they have in other AGORA2 strains.

1. Histidase, EC 4.3.1.3
   L-histidine → Ammonium + Urocanate  (cytoplasm)
   Genes: ERR1204062.contigs.RAST.CDS.2943

2. Urocanase, EC 4.2.1.49
   H2O + Urocanate → 4-Imidazolone-5-propanoate  (cytoplasm)
   Genes: ERR1204062.contigs.RAST.CDS.2941

3. Imidazolonepropionase, EC 3.5.2.7
   4-Imidazolone-5-propanoate + H2O → N-Formimidoyl-L-glutamate + H+  (cytoplasm)
   Genes: ERR1204062.contigs.RAST.CDS.2086 or ERR1204062.contigs.RAST.CDS.2940

4. histidinol-phosphatase, EC 3.1.3.15
   H2O + L-Histidinol phosphate → L-Histidinol + phosphate  (cytoplasm)
   Genes: ERR1204062.contigs.RAST.CDS.1268